1263762.3 (emmamglass/PATHGENN), a genome-scale metabolic model of Mycoplasmoides pneumoniae 85084: subsystems with one or two reactions
The model file names no subsystems; reactions are grouped by the subsystem or pathway that their identifiers have in BiGG, VMH, KEGG or MetaCyc, so a group may be only a fragment of its pathway.
Gene identifiers with a prefix, such as nir:NSED_09940, appear to be sequence matches in KEGG and can belong to other species.

N-Glycan biosynthesis
- GDP-mannose + Dolichyl phosphate + H+ ⇌ Dolichyl phosphate D-mannose + GDP in the cytosol. GDPmannose:dolichyl-phosphate O-beta-D-mannosyltransferase (EC 2.4.1.83), encoded by nir:NSED_09940.

Lipoic acid metabolism
- (R)-Lipoic acid + ATP → PPi + Lipoyl-AMP in the cytosol. ATP:lipoate adenylyltransferase (EC 2.7.7.63), encoded by mpn:MPN389.
- Lipoyl-AMP + Apoprotein ⇌ Protein N6-(lipoyl)lysine + AMP + 2 H+ in the cytosol. rxn07585 (EC 2.7.7.63), encoded by mpn:MPN389.

Taurine and hypotaurine metabolism
- Acetate + ATP ⇌ Acetylphosphate + ADP in the cytosol. Acetate Kinase (Ec:2.7.2.1) (EC 2.7.2.15), encoded by mpn:MPN533.
- Phosphate + Acetyl-CoA ⇌ CoA + Acetylphosphate in the cytosol. Acetyl-Coa:Phosphate Acetyltransferase (EC 2.3.1.8), encoded by mpj:MPNE_0501.

Sphingolipid metabolism
- Cerebroside + 5-acetamido-3,5-dideoxy-D-glycero-beta-D-galacto-non-2-ulopyranosonate ⇌ GM4 + H2O in the cytosol. Acylneuraminyl hydrolase (EC 3.2.1.18), encoded by bbp:BBPR_1793.

Aminoacyl-tRNA biosynthesis
- L-Glutamine + Glu-tRNA(Gln) + H2O + ATP ⇌ Gln-tRNA(Gln) + ADP + Phosphate + L-Glutamate + H+ in the cytosol. Glu-Trna(Gln):L-Glutamine Amido-Ligase(Adp-Forming) (EC 6.3.5.7), encoded by mpn:MPN237 or mpn:MPN238 or dsa:Desal_1564.
- Asn-tRNA(Asn) + ADP + Phosphate + L-Glutamate + 2 H+ ⇌ Asp-tRNA(Asn) + H2O + ATP + L-Glutamine in the cytosol. Asp-tRNA(Asn):L-glutamine amido-ligase (ADP-forming) (EC 6.3.5.6), encoded by mpn:MPN237 or mpn:MPN238 or dsa:Desal_1564.

Starch and sucrose metabolism
- Maltose + Protein N-pros-phosphohistidine ⇌ maltose-6-phosphate + Protein histidine in the cytosol. Protein-N(pai)-phosphohistidine:sugar N(pai)-phosphotransferase (EC 2.7.1.69), encoded by sply:Q5A_010075.

Vitamin B6 metabolism
- 3-Amino-2-oxopropyl phosphate + 1-deoxy-D-xylulose5-phosphate → Pyridoxine phosphate + 2 H2O + Phosphate + H+ in the cytosol. pyridoxine 5'-phosphate synthase (EC 2.6.99.2), encoded by tmai:FVE67_08010.

Ascorbate and aldarate metabolism
- L-Ascorbate + Protein N-pros-phosphohistidine ⇌ L-Ascorbate 6-phosphate + Protein histidine in the cytosol. rxn07486 (EC 2.7.1.69), encoded by mpn:MPN495 or mpn:MPN496 or mpn:MPN494.

Biosynthesis of ansamycins
- Aminofructose 6-phosphate + ribose-5-phosphate ⇌ Iminoerythrose 4-phosphate + Sedoheptulose7-phosphate in the cytosol. 1-deoxy-1-imino-D-erythrose 4-phosphate synthase (EC 2.2.1.1), encoded by mpn:MPN082.

molybdenum cofactor biosynthesis
- Molybdate + 5'-O-{[({[(5aR,8R,9aR)-2-amino-4-oxo-6-sulfanyl-7-sulfido-3,5,5a,8,9a,10-hexahydro-4H-pyrano[3,2-g]pteridin-8-yl]methoxy}phosphinato)oxy]phosphinato}adenosine + H+ ⇌ Mo-molybdopterin + H2O + AMP in the cytosol. Adenylyl-Molybdopterin:Molybdate Molybdate Transferase (Amp-Forming) (EC 2.10.1.1), encoded by aai:AARI_04680 or iva:Isova_2221.

pyruvate fermentation to acetate and lactate I
- NAD + CoA + Pyruvate ⇌ NADH + CO2 + Acetyl-CoA in the cytosol. Pyruvate Dehydrogenase (EC 1.2.1.-, 1.2.1.M10, 1.2.4.1), encoded by mpn:MPN392 or mpn:MPN390 or mpn:MPN391 or mpn:MPN393.

Metabolism of xenobiotics by cytochrome P450
- Chloral hydrate + NADH + H+ ⇌ Trichloroethanol + H2O + NAD in the cytosol. Trichloroethanol:NAD+ oxidoreductase (EC 1.1.1.1), encoded by phb:HYN04_09505.

Chloroalkane and chloroalkene degradation
- cis-3-Chloro-2-propene-1-ol + NAD ⇌ cis-3-Chloroallyl aldehyde + NADH + H+ in the cytosol. cis-3-Chloro-2-propene-1-ol:NAD+ oxidoreductase (EC 1.1.1.1), encoded by phb:HYN04_09505.
- Formaldehyde + H2O + NAD ⇌ Formate + NADH + 2 H+ in the cytosol. Formaldehyde dehydrogenase (EC 1.2.1.46), encoded by strd:NI25_19920.

Naphthalene degradation
- (2-Naphthyl)methanol + NAD ⇌ 2-Naphthaldehyde + NADH + H+ in the cytosol. Alcohol:Nad+ Oxidoreductase (EC 1.1.1.1), encoded by phb:HYN04_09505.
- 1-Naphthalenemethanol + NAD ⇌ 1-Naphthaldehyde + NADH + H+ in the cytosol. 1-Hydroxymethylnaphthalene:Nad+ Oxidoreductase (EC 1.1.1.1), encoded by phb:HYN04_09505.

Tyrosine metabolism
- 3,4-Dihydroxymandelaldehyde + NADH + H+ ⇌ 3,4-Dihydroxyphenylethyleneglycol + NAD in the cytosol. 3,4-Dihydroxyphenylglycolaldehyde Reductase (EC 1.1.1.1), encoded by phb:HYN04_09505.
- H2O + L-Tyrosine → Phenol + NH3 + Pyruvate in the cytosol. L-Tyrosine Phenol-Lyase (Deaminating; Pyruvate-Forming) (EC 4.1.99.2), no gene assigned.

Retinol metabolism
- Retinol + NAD ⇌ Retinal + NADH + H+ in the cytosol. Retinol Dehydrogenase (EC 1.1.1.1, 1.1.1.105), encoded by phb:HYN04_09505.

beta-Alanine metabolism
- 3-Hydroxypropanoyl-CoA ⇌ Acrylyl-CoA + H2O in the cytosol. 3-Hydroxypropionyl-CoA hydro-lyase (EC 4.2.1.116, 4.2.1.17), encoded by dex:HWD60_13890.

unsaturated, even numbered fatty acid beta-oxidation
- 3-Hydroxybutanoyl-CoA ⇌ H2O + Crotonyl-CoA in the cytosol. Atech2 (EC 4.2.1.119, 4.2.1.17, 4.2.1.55), encoded by dex:HWD60_13890.

glycerol degradation V
- Glycerone + Phosphoenolpyruvate → Pyruvate + Glycerone-phosphate in the cytosol. Phosphoenolpyruvate:glycerone phosphotransferase (EC 2.7.1.121), encoded by amy:ADJ76_02425.

Nitrogen metabolism
- Carbamate + ATP ⇌ Carbamoylphosphate + ADP in the cytosol. ATP:carbamate phosphotransferase (EC 2.7.2.2), encoded by mpn:MPN307 or haxi:HAALTHF_04080n.
- 2 H2O + 3 NADP + NH3 → Nitrite + 3 NADPH + 4 H+ in the cytosol. Nitrite Reductase (Nad(P)H) (EC 1.7.1.4), no gene assigned.

Terpenoid backbone biosynthesis
- 2-C-methyl-D-erythritol2-4-cyclodiphosphate + CMP → 2-phospho-4--cytidine5-diphospho-2-C-methyl-D-erythritol in the cytosol. 2-C-methyl-D-erythritol 2,4-cyclodiphosphate synthase (EC 4.6.1.12), encoded by tta:Theth_0375.

Glyoxylate and dicarboxylate metabolism
- NAD + Glycine + Tetrahydrofolate ⇌ NADH + CO2 + NH3 + 5-10-Methylenetetrahydrofolate in the cytosol. Aminomethyltransferase (EC 1.4.4.2, 1.8.1.4, 2.1.2.10), encoded by mpn:MPN390.

superpathway of cytosolic glycolysis (plants), pyruvate dehydrogenase and TCA cycle
- NAD + CoA + 2-Oxoglutarate ⇌ Succinyl-CoA + NADH + CO2 in the cytosol. 2-Oxoglutarate dehydrogenase complex (EC 1.2.1.M9, 1.2.4.2, 1.8.1.4), encoded by mpn:MPN390.

Lysine biosynthesis
- Ala-Ala + UDP-N-acetylmuramoyl-L-alanyl-D-gamma-glutamyl-meso-2-6-diaminopimelate + ATP ⇌ UDP-N-acetylmuramoyl-L-alanyl-D-glutamyl-6-carboxy-L-lysyl-D-alanyl- D-alanine + ADP + Phosphate + H+ in the cytosol. UDP-N-acetylmuramoyl-L-alanyl-D-glutamyl-meso-2,6-diaminopimeloyl-D-alanyl-D-alanine synthetase (EC 6.3.2.10, 6.3.2.15), encoded by thu:AC731_011185.
- L-2-Aminoadipate + 2-Oxoglutarate → 2-Oxoadipate + L-Glutamate in the cytosol. L-2-Aminoadipate:2-oxoglutarate aminotransferase (EC 2.6.1.39), no gene assigned.

Peptidoglycan biosynthesis
- UDP-N-acetylmuramoyl-L-alanyl-D-glutamyl-L-lysine + ATP + Ala-Ala ⇌ UDP-N-acetylmuramoyl-L-alanyl-D-glutamyl-L-lysyl-D-alanyl-D-alanine + ADP + Phosphate + H+ in the cytosol. Udp-N-Acetylmuramoyl-L-Alanyl-D-Glutamyl-L-Lysine:Alanyl-D-Alanine Ligase (Adp-Forming) (EC 6.3.2.10), encoded by thu:AC731_011185.

Citrate cycle (TCA cycle)
- Succinate + Q ⇌ Fumarate + QH2 in the cytosol. Complex_II (EC 1.3.5.1), encoded by lpl:lp_3491.

Styrene degradation
- Acrylamide + H2O → Acrylate + NH3 in the cytosol. Acrylamidase (EC 3.5.1.4), encoded by lagg:B0E33_10030.

Tryptophan metabolism
- Indole-3-acetamide + H2O → Indoleacetate + NH3 in the cytosol. Indole Acetamide Hydrolase (EC 3.5.1.4), encoded by lagg:B0E33_10030.

C4 photosynthetic carbon assimilation cycle, NAD-ME type
- L-Alanine [extracellular] → L-Alanine [cytosol]. L-alanine transport via diffusion (extracellular to periplasm), no gene assigned.
- L-Aspartate [extracellular] → L-Aspartate [cytosol]. Trans-Rxnbwi-115362.Ce.Maizeexp.L-Aspartate_L-Aspartate, no gene assigned.

Tropane, piperidine and pyridine alkaloid biosynthesis
- L-Lysine + H2O + NAD → Allysine + NADH + NH3 + H+ in the cytosol. L-Lysine:NAD+ 6-oxidoreductase (deaminating) (EC 1.4.1.18), no gene assigned.

Cyanoamino acid metabolism
- L-Cysteine + HCN → H+ + H2S + L-3-Cyanoalanine in the cytosol. Cysteine hydrogen-sulfide-lyase (adding HCN) (EC 4.4.1.9), no gene assigned.
- L-3-Cyanoalanine + H2O → L-Asparagine in the cytosol. 3-CYANOALANINE-HYDRATASE-RXN (EC 4.2.1.65), no gene assigned.

anaerobic aromatic compound degradation (Thauera aromatica)
- Phenol + Phosphate → H2O + Phenylphosphate in the cytosol. phenol kinase, no gene assigned.

gluconeogenesis III
- H2O + D-glucose-6-phosphate → D-Glucose + Phosphate in the cytosol. D-Glucose-6-phosphate phosphohydrolase (EC 3.1.3.58, 3.1.3.9), no gene assigned.

iron reduction and absorption
- 2 Fe2+ [extracellular] → 2 Fe2+ [cytosol]. RXN-9458.ce, no gene assigned.

Fatty acid biosynthesis
- Palmitate + ATP + CoA → Palmitoyl-CoA + PPi + AMP + H+ in the cytosol. Palmitate:CoA ligase (AMP-forming) (EC 6.2.1.3), no gene assigned.

2'-deoxy-alpha-D-ribose 1-phosphate degradation
- DEOXY-RIBOSE-5P → Acetaldehyde + Glyceraldehyde3-phosphate in the cytosol. Deoxyribose-Phosphate Aldolase (EC 4.1.2.4), no gene assigned.

formaldehyde assimilation I (serine pathway)
- 2 H2O + Acetyl-CoA → Glyoxalate + CoA + 5 H+ in the cytosol. RXN-2802, no gene assigned.

Toluene degradation
- p-Hydroxybenzaldehyde + H2O + NAD → NADH + 2 H+ + 4-Hydroxybenzoate in the cytosol. 4-hydroxybenzaldehyde:NAD+ oxidoreductase (EC 1.2.1.28, 1.2.1.64), no gene assigned.

2-deoxy-D-ribose degradation I
- ATP + Thyminose → ADP + H+ + DEOXY-RIBOSE-5P in the cytosol. rxn46094_c (EC 2.7.1.15), no gene assigned.

2-amino-3-carboxymuconate semialdehyde degradation to glutaryl-CoA
- NAD + 2-Oxoadipate → NADH + H+ + (3E)-2-oxohex-3-enedioate in the cytosol. rxn44063_c, no gene assigned.

L-lysine degradation IX
- Pyruvate + L-Lysine → L-Alanine + Allysine in the cytosol. L-Lysine:Pyruvate Aminotransferase, no gene assigned.

superpathway of bacteriochlorophyll a biosynthesis
- 2 Oxidized-ferredoxins + 2 ADP + 2 Phosphate + Divinyl chlorophyllide a → 2 Reduced-ferredoxins + 2 H2O + 2 ATP + Divinylprotochlorophyllide in the cytosol. rxn45223_c, no gene assigned.

oxygenic photosynthesis
- 2 Reduced-ferredoxins + NADP + H+ → 2 Oxidized-ferredoxins + NADPH in the cytosol. Tpnh-Ferredoxin Reductase (EC 1.18.1.2), no gene assigned.